A KEGG organism pathway
Organism: Chlamydia pecorum P787 (Prokaryotes > Bacteria > Chlamydiota > Chlamydia)
Genes are placed on KEGG's reference pathway by orthology. The organism may not use every step.

Genes:
- mfd (CPE3_0833): transcription-repair coupling factor [K03723; EC 5.6.2.4]
- uvrA (CPE3_0642): excinuclease ABC subunit A [K03701]
- uvrB (CPE3_0922): excinuclease ABC, subunit B [K03702]
- uvrC (CPE3_0789): excinuclease ABC, subunit C [K03703]
- CPE3_0947: DNA helicase [K03657; EC 5.6.2.4]
- ligA (CPE3_0594): NAD-dependent DNA ligase [K01972; EC 6.5.1.2]

This pathway is Nucleotide excision repair - Chlamydia pecorum P787.
KEGG pathway cpec03420
Class: Genetic Information Processing > Replication and repair
